One subsystem of iCN718 strain model 470.3044, a genome-scale metabolic model of Acinetobacter baumannii strain 470.3044: 10 reactions and 8 genes.

- GTP C10H12N5O14P3 + 3 H2O => 2 5 Diamino 6 hydroxy 4 5 phosphoribosylamino pyrimidine C9H14N5O8P + Formate + 2 H+ + Diphosphate in the cytosol. GTP cyclohydrolase II, encoded by ABAYE0096 or ABAYE0379.
- 2 5 Diamino 6 hydroxy 4 5 phosphoribosylamino pyrimidine C9H14N5O8P + H2O + H+ => 5-Amino-6-(5'-phosphoribosylamino)uracil + Ammonium in the cytosol. Diaminohydroxyphosphoribosylaminopyrimidine deaminase, encoded by ABAYE3546.
- 5-Amino-6-(5'-phosphoribosylamino)uracil + H+ + NADPH => 5-Amino-6-(5'-phosphoribitylamino)uracil + NADP+ in the cytosol. 5-amino-6-(5-phosphoribosylamino)uracil reductase (EC 1.1.1.193), encoded by ABAYE3546.
- 5-Amino-6-(5'-phosphoribitylamino)uracil + H2O => 4-(1-D-Ribitylamino)-5-aminouracil + Phosphate in the cytosol. Pyrimidine phosphatase (EC 3.1.3.-, 3.1.3.104), no gene assigned.
- 4-(1-D-Ribitylamino)-5-aminouracil + 3,4-dihydroxy-2-butanone 4-phosphate => 6,7-Dimethyl-8-(1-D-ribityl)lumazine + 2 H2O + Phosphate in the cytosol. Riboflavin synthase (EC 2.5.1.78, 2.5.1.9), encoded by ABAYE0095.
- 2 6,7-Dimethyl-8-(1-D-ribityl)lumazine => 4-(1-D-Ribitylamino)-5-aminouracil + Riboflavin C17H20N4O6 in the cytosol. Riboflavin synthase (EC 2.5.1.9), encoded by ABAYE3544.
- ATP C10H12N5O13P3 + Riboflavin C17H20N4O6 => ADP C10H12N5O10P2 + FMN C17H19N4O9P + H+ in the cytosol. Riboflavin kinase (EC 2.7.1.26), encoded by ABAYE3851.
- ATP C10H12N5O13P3 + FMN C17H19N4O9P + H+ => FAD + Diphosphate in the cytosol. FMN adenylyltransferase (EC 2.7.7.2), encoded by ABAYE3851.
- D-Ribulose 5-phosphate => 3,4-dihydroxy-2-butanone 4-phosphate + Formate + H+ in the cytosol. 3,4-Dihydroxy-2-butanone-4-phosphate synthase (EC 4.1.99.12), encoded by ABAYE0096 or ABAYE2987.
- 5,6-Dimethylbenzimidazole + Nicotinate D-ribonucleotide => N1-(5-Phospho-alpha-D-ribosyl)-5,6-dimethylbenzimidazole + H+ + Nicotinate in the cytosol. Nicotinate-nucleotide dimethylbenzimidazole phosphoribosyltransferase (EC 2.4.2.21), encoded by ABAYE1993.

Subsystem: Riboflavin metabolism